Pantothenate and CoA biosynthesis in [Eubacterium] sp. CAG:252 (metagenomic species pangenome msp_0158)
Subsystem of Gut microbiome atlas model msp_0158, a genome-scale metabolic model of [Eubacterium] sp. CAG:252 (metagenomic species pangenome msp_0158). It holds 14 reactions.
The model file names no subsystems; reactions are grouped by the subsystem or pathway that their identifiers have in BiGG, VMH, KEGG or MetaCyc, so a group may be only a fragment of its pathway.

reaction | equation | compartment | EC | gene rule | PMID
rxn00003: 2-Acetolactate pyruvate-lyase (carboxylating) | 2 Pyruvate + H+ -> CO2 + ALCTT | cytosol | 2.2.1.6, 4.1.3.18 | - | -
rxn02186: 2,3-Dihydroxy-3-methylbutanoate:NADP+ oxidoreductase (isomerizing) | NADPH + H+ + ALCTT -> NADP + 2,3-Dihydroxy-isovalerate | cytosol | 1.1.1.86 | - | -
rxn00898: 2,3-Dihydroxy-3-methylbutanoate hydro-lyase | 2,3-Dihydroxy-isovalerate -> H2O + 3-Methyl-2-oxobutanoate | cytosol | 4.2.1.9 | - | -
rxn00912: 5,10-Methylenetetrahydrofolate:3-methyl-2-oxobutanoate | H2O + 3-Methyl-2-oxobutanoate + 5-10-Methylenetetrahydrofolate <-> Tetrahydrofolate + 2-Dehydropantoate | cytosol | 2.1.2.11 | - | -
rxn01790: (R)-Pantoate:NADP+ 2-oxidoreductase | NADPH + H+ + 2-Dehydropantoate -> NADP + Pantoate | cytosol | 1.1.1.169 | - | -
rxn02128: ATP:pantothenate 4'-phosphotransferase | ATP + Pantetheine -> ADP + Phosphopantetheine | cytosol | 2.7.1.33, 2.7.1.34 | - | -
rxn02175: ATP:pantetheine-4'-phosphate adenylyltransferase | ATP + Phosphopantetheine <-> PPi + Dephospho-CoA | cytosol | 2.7.7.3 | - | -
rxn00100: ATP:dephospho-CoA 3'-phosphotransferase | ATP + Dephospho-CoA -> ADP + CoA | cytosol | 2.7.1.24 | - | -
rxn02176: Dephospho-CoA nucleotidohydrolase | H2O + Dephospho-CoA -> AMP + Phosphopantetheine | cytosol | 3.6.1.9 | - | -
rxn03047: ATP:pantothenate 4'-phosphotransferase | ATP + N-Pantothenoylcysteine <-> ADP + (R)-4'-Phosphopantothenoyl-L-cysteine | cytosol | 2.7.1.33 | - | -
rxn02341: N-[(R)-4'-Phosphopantothenoyl]-L-cysteine carboxy-lyase | H+ + (R)-4'-Phosphopantothenoyl-L-cysteine -> CO2 + Phosphopantetheine | cytosol | 4.1.1.36 | - | -
rxn06023: CoA:apo-[acyl-carrier-protein] pantetheinephosphotransferase | CoA + apo-ACP -> Adenosine 3-5-bisphosphate + ACP | cytosol | 2.7.8.7 | - | -
rxn12510: ATP:pantothenate 4'-phosphotransferase | ATP + PAN -> ADP + 4-phosphopantothenate | cytosol | 2.7.1.33 | - | -
rxn09177: phosphopantothenate-cysteine ligase | CTP + L-Cysteine + 4-phosphopantothenate -> PPi + CMP + (R)-4'-Phosphopantothenoyl-L-cysteine | cytosol | 6.3.2.5 | - | -